Pyrimidine catabolism in Mus musculus
Subsystem of Mus musculus (SchroederLabWSU/ecMMU1868-TPS), a genome-scale metabolic model of Mus musculus. It holds 34 reactions and 29 genes.

1. D-3-Amino-isobutanoate:pyruvate aminotransferase, mitochondrial, EC 2.6.1.40
   D-3-Amino-Isobutanoate + Pyruvate ⇌ 2-Methyl-3-Oxopropanoate + L-Alanine  (mitochondrion)
   Genes: Agxt2
   MetaNetX MNXR97068

2. (R)-3-Amino-2-methylpropanoate:2-oxoglutarate aminotransferase EC:2.6.1.22
   D-3-Amino-Isobutanoate + 2-Oxoglutarate ⇌ 2-Methyl-3-Oxopropanoate + L-Glutamate  (mitochondrion)
   Genes: Abat
   MetaNetX MNXR105346

3. Dihydropyrimidinase (5,6-dihydrouracil), EC 3.5.2.2
   5,6-Dihydrouracil + Water → N-Carbamoyl-Beta-Alaninate + Proton  (cytoplasm)
   Genes: Dpys or Dpysl3 or Dpysl2
   Rhea 16121, 16122; KEGG R02269; MetaNetX MNXR97432

4. B-ureidopropionase, EC 3.5.1.6
   N-Carbamoyl-Beta-Alaninate + Water + 2 Proton → Beta-Alanine + Carbon Dioxide + Ammonium  (cytoplasm)
   Genes: Upb1
   Rhea 11184, 11185; KEGG R00905; MetaNetX MNXR96347

5. Dihydrouracil dehydrogenase (NADP), EC 1.3.1.2
   5,6-Dihydrouracil + Nicotinamide Adenine Dinucleotide Phosphate ⇌ Proton + Nicotinamide Adenine Dinucleotide Phosphate - Reduced + Uracil  (cytoplasm)
   Genes: Dpyd
   Rhea 18093, 18094; KEGG R00978; MetaNetX MNXR97814

6. Pyrimidine-nucleoside phosphorylase (uracil), EC 2.4.2.2, 2.4.2.3
   Orthophosphate + Uridine ⇌ Alpha-D-Ribose 1-Phosphate + Uracil  (cytoplasm)
   Genes: Upp1 or Upp2
   Rhea 24388, 24389; KEGG R01876; MetaNetX MNXR103377

7. 5'-nucleotidase (UMP), lysosome, EC 3.1.3.5
   Water + Uridine-5'-Monophosphate → Orthophosphate + Uridine  (lysosome)
   Genes: Acp2 or Acp3 or Acp6 or Acp5
   Rhea 29359, 29360; KEGG R00963; MetaNetX MNXR102032

8. 5'-nucleotidase (CMP), lysosome, EC 3.1.3.5, 3.1.3.91
   Cytidine 5'-Monophosphate + Water → Cytidine + Orthophosphate  (lysosome)
   Genes: Acp2 or Acp3 or Acp6 or Acp5
   Rhea 29367, 29368; KEGG R00511; MetaNetX MNXR102034

9. 5'-nucleotidase (dTMP), lysosomal, EC 3.1.3.35, 3.1.3.5, 3.1.3.89
   Deoxythymidine-5'-Phosphate + Water → Orthophosphate + Thymidine  (lysosome)
   Genes: Acp2 or Acp3 or Acp6 or Acp5
   Rhea 11080, 11081; KEGG R01569; MetaNetX MNXR102035

10. CTP diphosphohydrolase Pyrimidine metabolism EC:3.6.1.5, EC 3.6.1.15
   Cytidine-5'-Triphosphate + Water ⇌ Cytidine-5'-DIphosphate + Proton + Orthophosphate  (extracellular)
   Genes: Entpd1 or Entpd3 or Entpd8
   Rhea 29387, 29388; KEGG R00569; MetaNetX MNXR102045

11. CDP diphosphohydrolase Pyrimidine metabolism EC:3.6.1.5, EC 3.6.1.6
   Cytidine-5'-DIphosphate + Water ⇌ Cytidine 5'-Monophosphate + Proton + Orthophosphate  (extracellular)
   Genes: Entpd1 or Entpd3 or Entpd8
   KEGG R00514; MetaNetX MNXR96559

12. Uridine triphosphate pyrophosphohydrolase Pyrimidine metabolism EC:3.6.1.19, EC 3.6.1.8, 3.6.1.9
   Water + Uridine-5'-TrIphosphate → Proton + Diphosphate + Uridine-5'-Monophosphate  (extracellular)
   Genes: Itpa
   Rhea 29395, 29396; KEGG R00662; MetaNetX MNXR102055

13. Dihydrouracil dehydrogenase (NAD), EC 1.3.1.1
   5,6-Dihydrouracil + Nicotinamide Adenine Dinucleotide → Proton + Nicotinamide Adenine Dinucleotide - Reduced + Uracil  (cytoplasm)
   Rhea 20189, 20190; KEGG R00977; MetaNetX MNXR97816

14. 5,6-Dihydrothymine:NAD+ oxidoreductase Pyrimidine metabolism EC:1.3.1.1
   Proton + Nicotinamide Adenine Dinucleotide - Reduced + Thymine → 5,6-Dihydrothymine + Nicotinamide Adenine Dinucleotide  (mitochondrion)
   Rhea 28791, 28792; KEGG R01414; MetaNetX MNXR105323

15. 2-Deoxyguanosine 5-triphosphate pyrophosphohydrolase Purine metabolism EC:3.6.1.19, EC 3.6.1.-, 3.6.1.9
   Deoxyguanosine-5'-Triphosphate + Water ⇌ Dgmp + Proton + Diphosphate  (extracellular)
   Genes: Itpa
   Rhea 28362, 28363; KEGG R01855; MetaNetX MNXR102049

16. DTTP nucleotidohydrolase Pyrimidine metabolism EC:3.6.1.39, EC 3.6.1.5
   Deoxythymidine-5'-Triphosphate + Water ⇌ Deoxythymidine-5'-Diphosphate + Proton + Orthophosphate  (extracellular)
   Genes: Entpd1 or Entpd3 or Entpd8
   Rhea 19013, 19014; KEGG R02095; MetaNetX MNXR102048

17. DTDP diphosphohydrolase Pyrimidine metabolism EC:3.6.1.5
   Deoxythymidine-5'-Diphosphate + Water ⇌ Deoxythymidine-5'-Phosphate + Proton + Orthophosphate  (extracellular)
   Genes: Entpd1 or Entpd3 or Entpd8
   KEGG R02092; MetaNetX MNXR97807

18. DUTP diphosphatase, EC 3.6.1.-, 3.6.1.23, 3.6.1.9
   Deoxyuridine-5'-Triphosphate + Water → Deoxyuridine-5'-Monophosphate + Proton + Diphosphate  (cytoplasm)
   Rhea 10248, 10249; KEGG R02100; MetaNetX MNXR97822

19. 5'-nucleotidase (dUMP), EC 3.1.3.5, 3.1.3.89
   Deoxyuridine-5'-Monophosphate + Water → Deoxyuridine + Orthophosphate  (cytoplasm)
   Genes: Nt5c or Nt5c3
   Rhea 29355, 29356; KEGG R02102; MetaNetX MNXR102028

20. DCMP deaminase, EC 3.5.4.12
   Deoxycytidylic Acid + Water + Proton ⇌ Deoxyuridine-5'-Monophosphate + Ammonium  (cytoplasm)
   Genes: Dctd
   Rhea 22924, 22925; KEGG R01663; MetaNetX MNXR97185

21. 5'-nucleotidase (UMP), EC 3.1.3.5
   Water + Uridine-5'-Monophosphate → Orthophosphate + Uridine  (cytoplasm)
   Genes: Nt5c3
   Rhea 29359, 29360; KEGG R00963; MetaNetX MNXR102032

22. 5'-nucleotidase (CMP), EC 3.1.3.5, 3.1.3.91
   Cytidine 5'-Monophosphate + Water → Cytidine + Orthophosphate  (cytoplasm)
   Genes: Nt5c3 or Nt5c2 or Nt5c1a or Nt5c or Nt5e or Nt5c1b
   Rhea 29367, 29368; KEGG R00511; MetaNetX MNXR102034

23. Cytidine deaminase, EC 3.5.4.5
   Cytidine + Water + Proton → Ammonium + Uridine  (cytoplasm)
   Genes: Cda or Aicda
   Rhea 16069, 16070; KEGG R01878; MetaNetX MNXR97039

24. 5'-nucleotidase (dTMP), EC 3.1.3.35, 3.1.3.5, 3.1.3.89
   Deoxythymidine-5'-Phosphate + Water → Orthophosphate + Thymidine  (cytoplasm)
   Genes: Nt5c or Nt5c2 or Nt5c1a or Nt5c3 or Nt5e or Nt5c1b
   Rhea 11080, 11081; KEGG R01569; MetaNetX MNXR102035

25. Thymidine phosphorylase, EC 2.4.2.2, 2.4.2.4
   Orthophosphate + Thymidine ⇌ 2-Deoxy-D-Ribose 1-Phosphate + Thymine  (cytoplasm)
   Genes: Tymp
   Rhea 16037, 16038; KEGG R01570; MetaNetX MNXR104887

26. 2-deoxy-D-ribose 1-phosphate phosphorylase
   2-Deoxy-D-Ribose 1-Phosphate + Water → 2-Deoxy-D-Ribose + Orthophosphate  (cytoplasm)
   MetaNetX MNXR94795

27. Dihydrothymin dehydrogenase (NADP), EC 1.3.1.2
   5,6-Dihydrothymine + Nicotinamide Adenine Dinucleotide Phosphate ⇌ Proton + Nicotinamide Adenine Dinucleotide Phosphate - Reduced + Thymine  (cytoplasm)
   Genes: Dpyd
   MetaNetX MNXR97815

28. 5,6-Dihydrothymine:NAD+ oxidoreductase Pyrimidine metabolism EC:1.3.1.1
   Proton + Nicotinamide Adenine Dinucleotide - Reduced + Thymine → 5,6-Dihydrothymine + Nicotinamide Adenine Dinucleotide  (cytoplasm)
   Rhea 28791, 28792; KEGG R01414; MetaNetX MNXR105323

29. Dihydropyrimidinase (dihydrothymine), EC 3.5.2.2
   5,6-Dihydrothymine + Water → 3-Ureidoisobutyrate + Proton  (cytoplasm)
   Genes: Dpys
   Rhea 37335, 37336; MetaNetX MNXR97433

30. Beta-ureidopropionase (D-3-amino-isobutanoate forming)
   3-Ureidoisobutyrate + Water + 2 Proton → D-3-Amino-Isobutanoate + Carbon Dioxide + Ammonium  (cytoplasm)
   Genes: Upb1
   MetaNetX MNXR96346

31. Cytosine deaminase, EC 3.5.4.1
   Cytosine + Water + Proton → Ammonium + Uracil  (cytoplasm)
   Rhea 20605, 20606; KEGG R00974; MetaNetX MNXR96927

32. Deoxycytidine deaminase, EC 3.5.4.5
   Deoxycytidine + Water + Proton → Deoxyuridine + Ammonium  (cytoplasm)
   Genes: Cda or Aicda
   Rhea 13433, 13434; KEGG R02485; MetaNetX MNXR97207

33. Deoxycytidine kinase, EC 2.7.1.145, 2.7.1.213, 2.7.1.74
   Adenosine Triphosphate + Deoxycytidine → Adenosine Diphosphate + Deoxycytidylic Acid + Proton  (cytoplasm)
   Genes: Dck
   Rhea 46040, 46041; KEGG R01666; MetaNetX MNXR95433

34. 5'-nucleotidase (dCMP), EC 3.1.3.5, 3.1.3.89
   Deoxycytidylic Acid + Water → Deoxycytidine + Orthophosphate  (cytoplasm)
   Genes: Nt5c1b or Nt5c or Guca1a or Nt5c1a or Nt5c3 or Nt5e
   Rhea 29363, 29364; KEGG R01664; MetaNetX MNXR102033

Genes: Upb1, Cda, Aicda, Agxt2, Dpys, Dpysl3, Dpysl2, Dpyd, Acp2, Acp3, Acp6, Acp5, Upp1, Upp2, Tymp, Entpd1, Entpd3, Entpd8, Itpa, Dck, Abat, Nt5c, Nt5c3, Nt5c2, Nt5c1a, Nt5e, Nt5c1b, Guca1a, Dctd